One subsystem of 1101_or_mb1_mdr_rdr_dp_mb2_lib_bz_fix (JorgeAEP/JorgeEspejel_MasterThesis), a genome-scale metabolic model of an organism or community that the file does not name: 4 reactions and 3 genes.
The model file names no subsystems; reactions are grouped by the subsystem or pathway that their identifiers have in BiGG, VMH, KEGG or MetaCyc, so a group may be only a fragment of its pathway.

1. Gallic acid dioxygenase
   Gallic acid + O2 → 2 H+ + 4-oxalomesaconate (keto form)  (cytosol)

2. 4 oxalmesaconate isomerase, EC 5.3.3.10
   4-oxalomesaconate (keto form) ⇌ 4-Carboxy-2-hydroxyhexa-2,4-dienedioate  (cytosol)
   Genes: HAOEBK_01725

3. 4 oxalmesaconate hydratase, EC 4.2.1.80
   H2O + 4-Carboxy-2-hydroxyhexa-2,4-dienedioate → 4-oxalcitromalate  (cytosol)
   Genes: HAOEBK_01731

4. 4 oxalcitromalate aldolase, EC 4.1.3.17
   4-oxalcitromalate → Oxaloacetate + Pyruvate  (cytosol)
   Genes: HAOEBK_01730

Subsystem: Aromatic Compounds Degradation, Gallic acid Metabolism